Carbon metabolism - Faecalibaculum rodentium
KEGG pathway fro01200
Organism: Faecalibaculum rodentium (Prokaryotes > Bacteria > other Bacillota > Faecalibaculum)
Projected from a reference pathway through KEGG orthologs, so not all of it need apply to this organism.
Class: Pathway map

## Glycolysis (Embden-Meyerhof pathway), glucose => pyruvate (module M00001, complete in this genome)
(1) alpha-D-Glucose => alpha-D-Glucose 6-phosphate. ATP + alpha-D-Glucose <=> ADP + alpha-D-Glucose 6-phosphate (R01786, EC 2.7.1.2). Catalysed by glucokinase: AALO17_17140.
(2) alpha-D-Glucose 6-phosphate <=> D-Fructose 6-phosphate (R13199, EC 5.3.1.9). Catalysed by glucose-6-phosphate isomerase: AALO17_13610; glucose-6-phosphate isomerase, archaeal: AALO17_01010.
(3) D-Fructose 6-phosphate => D-Fructose 1,6-bisphosphate. ATP + D-Fructose 6-phosphate <=> ADP + D-Fructose 1,6-bisphosphate (R00756, EC 2.7.1.11). Catalysed by 6-phosphofructokinase 1: AALO17_07520; ATP-dependent phosphofructokinase / diphosphate-dependent phosphofructokinase: AALO17_03320.
(4) D-Fructose 1,6-bisphosphate <=> Glycerone phosphate + D-Glyceraldehyde 3-phosphate (R01068, EC 4.1.2.13). Catalysed by fructose-bisphosphate aldolase, class I: AALO17_02770; fructose-bisphosphate aldolase, class II: AALO17_08340.
(5) Glycerone phosphate <=> D-Glyceraldehyde 3-phosphate. D-Glyceraldehyde 3-phosphate <=> Glycerone phosphate (R01015, EC 5.3.1.1). Catalysed by triosephosphate isomerase (TIM): AALO17_04900.
(6) D-Glyceraldehyde 3-phosphate <=> 3-Phospho-D-glyceroyl phosphate. D-Glyceraldehyde 3-phosphate + Orthophosphate + NAD+ <=> 3-Phospho-D-glyceroyl phosphate + NADH + H+ (R01061, EC 1.2.1.12). Catalysed by glyceraldehyde 3-phosphate dehydrogenase (phosphorylating): AALO17_14040.
(7) 3-Phospho-D-glyceroyl phosphate <=> 3-Phospho-D-glycerate. ATP + 3-Phospho-D-glycerate <=> ADP + 3-Phospho-D-glyceroyl phosphate (R01512, EC 2.7.2.3). Catalysed by phosphoglycerate kinase: AALO17_04890.
(8) 3-Phospho-D-glycerate <=> 2-Phospho-D-glycerate. 2-Phospho-D-glycerate <=> 3-Phospho-D-glycerate (R01518, EC 5.4.2.11, 5.4.2.12). Catalysed by 2,3-bisphosphoglycerate-dependent phosphoglycerate mutase: AALO17_13920; 2,3-bisphosphoglycerate-independent phosphoglycerate mutase: AALO17_20270.
(9) 2-Phospho-D-glycerate <=> Phosphoenolpyruvate. 2-Phospho-D-glycerate <=> Phosphoenolpyruvate + H2O (R00658, EC 4.2.1.11). Catalysed by enolase 1/2/3: AALO17_07220.
(10) Phosphoenolpyruvate => Pyruvate. ATP + Pyruvate <=> ADP + Phosphoenolpyruvate (R00200, EC 2.7.1.40). Catalysed by pyruvate kinase: AALO17_07530, AALO17_25200.

## Formaldehyde assimilation, ribulose monophosphate pathway (module M00345, complete in this genome)
(1) D-Ribulose 5-phosphate + Formaldehyde <=> D-arabino-Hex-3-ulose 6-phosphate (R05338, EC 4.1.2.43). Catalysed by 3-hexulose-6-phosphate synthase: AALO17_19710.
(2) D-arabino-Hex-3-ulose 6-phosphate <=> D-Fructose 6-phosphate (R05339, EC 5.3.1.27). Catalysed by 6-phospho-3-hexuloisomerase: AALO17_19720.
(3) D-Fructose 6-phosphate => D-Fructose 1,6-bisphosphate. Reaction R00756 (AALO17_07520, AALO17_03320), as in step 3 of module M00001.
(4) D-Fructose 1,6-bisphosphate <=> D-Glyceraldehyde 3-phosphate. Reaction R01068 (AALO17_02770, AALO17_08340), as in step 4 of module M00001.

## Citrate cycle, first carbon oxidation, oxaloacetate => 2-oxoglutarate (module M00010, complete in this genome)
(1) Oxaloacetate + Acetyl-CoA <=> Citrate. Citrate + CoA <=> Acetyl-CoA + H2O + Oxaloacetate (R00351, EC 2.3.3.1). Catalysed by citrate synthase: AALO17_17010.
(2) Citrate => Isocitrate. Citrate <=> cis-Aconitate + H2O (R01325, EC 4.2.1.3). Catalysed by aconitate hydratase: AALO17_17000. Then: Isocitrate <=> cis-Aconitate + H2O (R01900, EC 4.2.1.3). Catalysed by aconitate hydratase: AALO17_17000. Alternatively: Citrate <=> Isocitrate (R01324, EC 4.2.1.3). Catalysed by aconitate hydratase: AALO17_17000.
(3) Isocitrate => 2-Oxoglutarate. Isocitrate + NADP+ <=> Oxalosuccinate + NADPH + H+ (R01899, EC 1.1.1.42). Catalysed by isocitrate dehydrogenase: AALO17_17020. Then: Oxalosuccinate <=> 2-Oxoglutarate + CO2 (R00268, EC 1.1.1.42). Catalysed by isocitrate dehydrogenase: AALO17_17020. Alternatively: Isocitrate + NADP+ <=> 2-Oxoglutarate + CO2 + NADPH + H+ (R00267, EC 1.1.1.42). Catalysed by isocitrate dehydrogenase: AALO17_17020.

## Cysteine biosynthesis, serine => cysteine (module M00021, complete in this genome)
(1) L-Serine => O-Acetyl-L-serine. L-Serine + Acetyl-CoA <=> O-Acetyl-L-serine + CoA (R00586, EC 2.3.1.30). Catalysed by serine O-acetyltransferase: AALO17_12670, AALO17_15640.
(2) O-Acetyl-L-serine + Hydrogen sulfide => L-Cysteine. O-Acetyl-L-serine + Hydrogen sulfide <=> L-Cysteine + Acetate (R00897, EC 2.5.1.47). Catalysed by cysteine synthase: AALO17_21480.

## Phosphate acetyltransferase-acetate kinase pathway, acetyl-CoA => acetate (module M00579, complete in this genome)
(1) Acetyl-CoA <=> Acetyl phosphate. Acetyl-CoA + Orthophosphate <=> CoA + Acetyl phosphate (R00230, EC 2.3.1.8). Catalysed by phosphate acetyltransferase: AALO17_04060.
(2) Acetyl phosphate <=> Acetate. ATP + Acetate <=> ADP + Acetyl phosphate (R00315, EC 2.7.2.1). Catalysed by acetate kinase: AALO17_09960.

## Reductive pentose phosphate cycle (Calvin cycle) (module M00165, partly present)
(1) CO2 + D-Ribulose 1,5-bisphosphate => 3-Phospho-D-glycerate. Reaction R00024. No gene is listed for this step.
(2) 3-Phospho-D-glycerate <=> 3-Phospho-D-glyceroyl phosphate. Reaction R01512 (AALO17_04890), as in step 7 of module M00001.
(3) 3-Phospho-D-glyceroyl phosphate <=> D-Glyceraldehyde 3-phosphate. Reaction R01061 (AALO17_14040), as in step 6 of module M00001.
(4) D-Glyceraldehyde 3-phosphate <=> Glycerone phosphate. Reaction R01015 (AALO17_04900), as in step 5 of module M00001.
(5) D-Glyceraldehyde 3-phosphate + Glycerone phosphate <=> D-Fructose 1,6-bisphosphate. Reaction R01068 (AALO17_02770, AALO17_08340), as in step 4 of module M00001.
(6) D-Fructose 1,6-bisphosphate => D-Fructose 6-phosphate. Reaction R00762. No gene is listed for this step.
(7) D-Fructose 6-phosphate + D-Glyceraldehyde 3-phosphate <=> D-Erythrose 4-phosphate + D-Xylulose 5-phosphate (R01067, EC 2.2.1.1). Catalysed by transketolase: AALO17_03580, AALO17_03590, AALO17_16070, AALO17_16080.
(8) D-Erythrose 4-phosphate + Glycerone phosphate => Sedoheptulose 1,7-bisphosphate. Sedoheptulose 1,7-bisphosphate <=> Glycerone phosphate + D-Erythrose 4-phosphate (R01829, EC 4.1.2.13). Catalysed by fructose-bisphosphate aldolase, class I: AALO17_02770; fructose-bisphosphate aldolase, class II: AALO17_08340.
(9) From the product of step 7: D-Erythrose 4-phosphate + D-Fructose 6-phosphate <=> Sedoheptulose 7-phosphate + D-Glyceraldehyde 3-phosphate. Reaction R08575. No gene is listed for this step.
(10) From the product of step 8: Sedoheptulose 1,7-bisphosphate => Sedoheptulose 7-phosphate. Reaction R01845. No gene is listed for this step.
(11) Sedoheptulose 7-phosphate + D-Glyceraldehyde 3-phosphate <=> D-Ribose 5-phosphate + D-Xylulose 5-phosphate (R01641, EC 2.2.1.1). Catalysed by transketolase: AALO17_03580, AALO17_03590, AALO17_16070, AALO17_16080.
(12) D-Ribose 5-phosphate <=> D-Ribulose 5-phosphate (R01056, EC 5.3.1.6). Catalysed by ribose 5-phosphate isomerase A: AALO17_09110.
(13) From the product of step 11: D-Xylulose 5-phosphate <=> D-Ribulose 5-phosphate. D-Ribulose 5-phosphate <=> D-Xylulose 5-phosphate (R01529, EC 5.1.3.1). Catalysed by ribulose-phosphate 3-epimerase: AALO17_13170.
(14) D-Ribulose 5-phosphate => D-Ribulose 1,5-bisphosphate. Reaction R01523. No gene is listed for this step.

## Serine biosynthesis, glycerate-3P => serine (module M00020, partly present)
(1) 3-Phospho-D-glycerate => 3-Phosphonooxypyruvate. 3-Phospho-D-glycerate + NAD+ <=> 3-Phosphonooxypyruvate + NADH + H+ (R01513, EC 1.1.1.95). Catalysed by D-3-phosphoglycerate dehydrogenase / 2-oxoglutarate reductase: AALO17_03960, AALO17_07300.
(2) 3-Phosphonooxypyruvate => O-Phospho-L-serine. O-Phospho-L-serine + 2-Oxoglutarate <=> 3-Phosphonooxypyruvate + L-Glutamate (R04173, EC 2.6.1.52). Catalysed by phosphoserine aminotransferase: AALO17_07310.
(3) O-Phospho-L-serine => L-Serine. Reaction R00582. No gene is listed for this step.

## Further reactions
Fumarate <=> (S)-Malate. (S)-Malate <=> Fumarate + H2O (R01082, EC 4.2.1.2). Catalysed by fumarate hydratase, class II: AALO17_08400.
Crotonoyl-CoA <=> (S)-3-Hydroxybutanoyl-CoA. (S)-3-Hydroxybutanoyl-CoA <=> Crotonoyl-CoA + H2O (R03026, EC 4.2.1.150). Catalysed by short-chain-enoyl-CoA hydratase: AALO17_11930.
Acetoacetyl-CoA <=> Acetyl-CoA. 2 Acetyl-CoA <=> CoA + Acetoacetyl-CoA (R00238, EC 2.3.1.9). Catalysed by acetyl-CoA C-acetyltransferase: AALO17_11880.
Acetyl-CoA <=> Pyruvate. 2 Reduced ferredoxin + Acetyl-CoA + CO2 + 2 H+ <=> 2 Oxidized ferredoxin + Pyruvate + CoA (R01196, EC 1.2.7.1). Catalysed by pyruvate-ferredoxin/flavodoxin oxidoreductase: AALO17_13530.
Acetyl-CoA <=> Pyruvate. Pyruvate + CoA + Oxidized flavodoxin <=> Acetyl-CoA + CO2 + Reduced flavodoxin (R10866, EC 1.2.8.1). Catalysed by pyruvate-ferredoxin/flavodoxin oxidoreductase: AALO17_13530.
Pyruvate => Phosphoenolpyruvate. ATP + Pyruvate + Orthophosphate <=> AMP + Phosphoenolpyruvate + Diphosphate (R00206, EC 2.7.9.1). Catalysed by pyruvate, orthophosphate dikinase: AALO17_13040.
Glycine => L-Serine. 5,10-Methylenetetrahydrofolate + Glycine + H2O <=> Tetrahydrofolate + L-Serine (R00945, EC 2.1.2.1). Catalysed by glycine hydroxymethyltransferase: AALO17_04870.
(S)-Malate <=> Pyruvate. (S)-Malate + NAD+ <=> Pyruvate + CO2 + NADH + H+ (R00214, EC 1.1.1.38). Catalysed by malate dehydrogenase (oxaloacetate-decarboxylating): AALO17_17430.
Formate + Tetrahydrofolate => 10-Formyltetrahydrofolate. Tetrahydrofolate + Formate + ATP <=> ADP + Orthophosphate + 10-Formyltetrahydrofolate (R00943, EC 6.3.4.3). Catalysed by formate--tetrahydrofolate ligase: AALO17_00690.
10-Formyltetrahydrofolate => 5,10-Methenyltetrahydrofolate. 5,10-Methenyltetrahydrofolate + H2O <=> 10-Formyltetrahydrofolate + H+ (R01655, EC 3.5.4.9). Catalysed by methylenetetrahydrofolate dehydrogenase (NADP+) / methenyltetrahydrofolate cyclohydrolase: AALO17_04970.
5,10-Methenyltetrahydrofolate => 5,10-Methylenetetrahydrofolate. 5,10-Methylenetetrahydrofolate + NADP+ <=> 5,10-Methenyltetrahydrofolate + NADPH (R01220, EC 1.5.1.5). Catalysed by methylenetetrahydrofolate dehydrogenase (NADP+) / methenyltetrahydrofolate cyclohydrolase: AALO17_04970.
Propanoyl-CoA => Propenoyl-CoA. Electron-transferring flavoprotein + Propanoyl-CoA <=> Reduced electron-transferring flavoprotein + Propenoyl-CoA (R04432, EC 1.3.8.1). Catalysed by butyryl-CoA dehydrogenase: AALO17_11890.
2-Dehydro-3-deoxy-6-phospho-D-gluconate <=> D-Glyceraldehyde 3-phosphate + Pyruvate (R05605, EC 4.1.2.14). Catalysed by 2-dehydro-3-deoxyphosphogluconate aldolase / (4S)-4-hydroxy-2-oxoglutarate aldolase: AALO17_03970, AALO17_26930.
D-Ribose 5-phosphate <=> 5-Phospho-alpha-D-ribose 1-diphosphate. ATP + D-Ribose 5-phosphate <=> AMP + 5-Phospho-alpha-D-ribose 1-diphosphate (R01049, EC 2.7.6.1). Catalysed by ribose-phosphate pyrophosphokinase: AALO17_27540.
Butanoyl-CoA => Crotonoyl-CoA. Butanoyl-CoA + FAD <=> FADH2 + Crotonoyl-CoA (R01175, EC 1.3.8.1). Catalysed by butyryl-CoA dehydrogenase: AALO17_11890.
(S)-3-Hydroxybutanoyl-CoA <=> Acetoacetyl-CoA. (S)-3-Hydroxybutanoyl-CoA + NADP+ <=> Acetoacetyl-CoA + NADPH + H+ (R01976, EC 1.1.1.157). Catalysed by 3-hydroxybutyryl-CoA dehydrogenase: AALO17_01460, AALO17_11920.
alpha-D-Glucose 6-phosphate <=> beta-D-Fructose 6-phosphate (R02740, EC 5.3.1.9). Catalysed by glucose-6-phosphate isomerase: AALO17_13610; glucose-6-phosphate isomerase, archaeal: AALO17_01010.
L-Serine => Ammonia + Pyruvate. L-Serine <=> Pyruvate + Ammonia (R00220, EC 4.3.1.17, 4.3.1.19). Catalysed by L-serine dehydratase: AALO17_05220; threonine dehydratase: AALO17_23720.

## Modules complete in this genome
Cysteine biosynthesis, serine => cysteine (M00021)
Formaldehyde assimilation, ribulose monophosphate pathway (M00345)
Citrate cycle, first carbon oxidation, oxaloacetate => 2-oxoglutarate (M00010)
Glycolysis, core module involving three-carbon compounds (M00002)
PRPP biosynthesis, ribose-5P => PRPP (M00005)
Glycolysis (Embden-Meyerhof pathway), glucose => pyruvate (M00001)
Phosphate acetyltransferase-acetate kinase pathway, acetyl-CoA => acetate (M00579)
Pentose phosphate pathway, archaea, fructose-6P => ribose-5P (M00580)
Pyruvate oxidation, pyruvate => acetyl-CoA (M00307)
